SRR9206142.asm1 (Gibbons-Lab/2021_microbiome_course_data): Lysine metabolism
Organism: an organism or community that the file does not name
9 reactions and 6 genes.
The model file names no subsystems; reactions are grouped by the subsystem or pathway that their identifiers have in BiGG, VMH, KEGG or MetaCyc, so a group may be only a fragment of its pathway.

- L 2 Aminoadipate 6 semialdehyde + H2O + NAD+ => L 2 Aminoadipate + 2 H+ + NADH in the cytosol. L-aminoadipate-semialdehyde dehydrogenase (NADH) (EC 1.2.1.31), no gene assigned.
- 2 Oxoadipate + L-Glutamate <=> L 2 Aminoadipate + 2-Oxoglutarate in the cytosol. 2 aminoadipate transaminase (EC 2.6.1.39), encoded by k141_2407_186.
- 5-Aminopentanoate + 2-Oxoglutarate <=> L-Glutamate + 5-Oxopentanoate in the cytosol. 5-aminopentanoate:2-oxoglutarate aminotransferase (EC 2.6.1.48), encoded by k141_2407_140.
- H2O + NAD+ + 5-Oxopentanoate <=> Glutarate + 2 H+ + NADH in the cytosol. Glutarate-semialdehyde:NAD+ oxidoreductase (EC 1.2.1.20), encoded by k141_1635_13.
- ATP + CoA + Glutarate => ADP + Glutaryl-CoA mitochondria + Phosphate in the cytosol. Glutaryl-CoA synthetase (EC 6.2.1.6), encoded by k141_1014_101.
- S-Glutaryldihydrolipoamide + CoA <=> Dihydrolipoamide + Glutaryl-CoA mitochondria in the cytosol. Glutaryl CoAdihydrolipoamide S succinyltransferase (EC 2.3.1.61), encoded by k141_1839_27.
- L-Lysine + O2 => 5-Aminopentanamide + CO2 + H2O + H+ in the cytosol. Lysine oxygenase (EC 1.13.12.2), no gene assigned.
- 5-Aminopentanamide + H2O + H+ => 5-Aminopentanoate + Ammonium in the cytosol. 5 aminopentanamide amidohydrolase, encoded by k141_1014_86.
- 2 Oxoadipate + H+ + Lipoamide => S-Glutaryldihydrolipoamide + CO2 in the cytosol. 2 Oxoadipatelipoamde 2 oxidoreductase decarboxylating and acceptor succinylating (EC 1.2.4.2), encoded by k141_1839_27.

Genes: k141_2407_186, k141_1014_86, k141_2407_140, k141_1014_101, k141_1839_27, k141_1635_13